Pathway: Polyketide sugar unit biosynthesis - Bifidobacterium longum subsp. longum BBMN68
KEGG pathway blb00523
Organism: Bifidobacterium longum subsp. longum BBMN68 (Prokaryotes > Bacteria > Actinomycetota > Bifidobacterium)
The steps and any description are KEGG's general ones. This genome's genes are matched to them by orthology.
Class: Metabolism > Metabolism of terpenoids and polyketides

dTDP-L-Rha biosynthesis, Glc-1P => dTDP-L-Rha (module M00793, complete in this genome)
Step 1: D-Glucose 1-phosphate => dTDP-glucose. dTTP + D-Glucose 1-phosphate <=> Diphosphate + dTDP-glucose (R02328, EC 2.7.7.24). Catalysed by glucose-1-phosphate thymidylyltransferase: rfbA (BBMN68_1489).
Step 2: dTDP-glucose => dTDP-4-oxo-6-deoxy-D-glucose. dTDP-glucose <=> dTDP-4-oxo-6-deoxy-D-glucose + H2O (R06513, EC 4.2.1.46). Catalysed by dTDP-glucose 4,6-dehydratase: rfbB (BBMN68_1487).
Step 3: dTDP-4-oxo-6-deoxy-D-glucose <=> dTDP-4-dehydro-beta-L-rhamnose (R06514, EC 5.1.3.13). Catalysed by dTDP-4-dehydrorhamnose 3,5-epimerase/reductase: rfbC (BBMN68_1488).
Step 4: dTDP-4-dehydro-beta-L-rhamnose => dTDP-L-rhamnose. dTDP-L-rhamnose + NADP+ <=> dTDP-4-dehydro-beta-L-rhamnose + NADPH + H+ (R02777, EC 1.1.1.133). Catalysed by dTDP-4-dehydrorhamnose 3,5-epimerase/reductase: rfbC.

Modules complete in this genome
dTDP-L-Rha biosynthesis, Glc-1P => dTDP-L-Rha (M00793)
